One subsystem of AGORA2 Escherichia coli AA86, a genome-scale metabolic model of Escherichia coli AA86, version 2.01: 3 reactions and 7 genes.

reaction | equation | compartment | EC | gene rule | PMID
3-Sulfoalanine Carboxy-Lyase | L-cysteate(1-) + H+ -> CO2 + Taurine | cytosol | 4.1.1.15, 4.1.1.29 | WP_000978612.1 or WP_001295380.1 | -
L-arginine:taurine amidinotransferase | L-arginine + Taurine <-> Ornithine + Taurocyamine | cytosol | - | ECAA86_RS02395 or ECAA86_RS09860 or ECAA86_RS17615 or ECAA86_RS21020 | -
Hypotaurine:NAD+ Oxidoreductase | H2O + Hypotaurine + NAD+ <-> H+ + NADH + Taurine | cytosol | - | WP_000160795.1 | -

Subsystem: Taurine and hypotaurine metabolism